Histidine metabolism in Mycobacterium abscessus (strain ATCC 19977 / DSM 44196)
Subsystem of Path2Models BMID000000140460, a genome-scale metabolic model of Mycobacterium abscessus (strain ATCC 19977 / DSM 44196). It holds 13 reactions and 30 genes.
The model assigns no subsystems; reactions are grouped by the KEGG pathway of their KEGG reaction, so a group may be only a fragment of its pathway. Arrows are two-way because the pipeline did not curate directions.

1. N-Methylhistamine:oxygen oxidoreductase (deaminating) (copper-containing), EC 1.4.3.4
   H2O + N(tele)-methylhistaminium + dioxygen <-> NH4(+) + hydrogen peroxide + 1-methylimidazole-4-acetaldehyde  (intracellular)
   Genes: MAB_RS13500

2. 1-(5-phospho-D-ribosyl)-ATP:diphosphate phospho-alpha-D-ribosyl-transferase, EC 2.4.2.17
   ATP + 5-phosphoribosyl diphosphate <-> diphosphate(3-) + 1-(5-phospho-D-ribosyl)-ATP  (intracellular)
   Genes: hisG or MetaCyc_GJTG_2144_MONOMER

3. Phosphoribosyl-ATP pyrophosphohydrolase, EC 3.6.1.31
   H(+) + diphosphate(3-) + 1-(5-phosphoribosyl)-5'-AMP <-> 1-(5-phospho-D-ribosyl)-ATP + H2O  (intracellular)
   Genes: MAB_RS10880 or MetaCyc_GJTG_2143_MONOMER

4. 5-Amino-2-oxopentanoate:2-oxoglutarate aminotransferase, EC 2.6.1.9
   3-(imidazol-4-yl)-2-oxopropyl phosphate(2-) + L-glutamate <-> L-histidinol phosphate(1-) + 2-oxoglutarate  (intracellular)
   Genes: hisC or cobC or MAB_RS11065 or MAB_RS13550 or MetaCyc_GJTG_2683_MONOMER

5. L-Histidinol-phosphate phosphohydrolase, EC 3.1.3.15
   L-histidinol(1+) + phosphate <-> L-histidinol phosphate(1-) + H2O  (intracellular)
   Genes: hisN or MetaCyc_GJTG_2682_MONOMER

6. D-erythro-1-(Imidazol-4-yl)glycerol 3-phosphate hydro-lyase, EC 4.2.1.19
   3-(imidazol-4-yl)-2-oxopropyl phosphate(2-) + H2O <-> D-erythro-1-(imidazol-4-yl)glycerol 3-phosphate(2-)  (intracellular)
   Genes: hisB or MetaCyc_GJTG_2682_MONOMER

7. R04558, EC 2.4.2.-, 4.1.3.-
   H(+) + D-erythro-1-(imidazol-4-yl)glycerol 3-phosphate(2-) + 5-amino-1-(5-phospho-D-ribosyl)imidazole-4-carboxamide(2-) + L-glutamate <-> 5-[(5-phospho-1-deoxy-D-ribulos-1-ylimino)methylamino]-1-(5-phospho-D-ribosyl)imidazole-4-carboxamide + L-glutamine zwitterion  (intracellular)
   Genes: hisF or hisH or MetaCyc_GJTG_2681_MONOMER

8. N-(5'-Phospho-D-ribosylformimino)-5-amino-1- (5''-phospho-D-ribosyl)-4-imidazolecarboxamide ketol-isomerase, EC 5.3.1.16
   1-(5-phospho-D-ribosyl)-5-[(5-phospho-D-ribosylamino)methylideneamino]imidazole-4-carboxamide(4-) <-> 5-[(5-phospho-1-deoxy-D-ribulos-1-ylimino)methylamino]-1-(5-phospho-D-ribosyl)imidazole-4-carboxamide  (intracellular)
   Genes: priA or MetaCyc_GJTG_2680_MONOMER

9. 1-(5-phospho-D-ribosyl)-AMP 1,6-hydrolase, EC 3.5.4.19
   1-(5-phospho-D-ribosyl)-5-[(5-phospho-D-ribosylamino)methylideneamino]imidazole-4-carboxamide(4-) <-> 1-(5-phosphoribosyl)-5'-AMP + H2O  (intracellular)
   Genes: hisI or MetaCyc_GJTG_2677_MONOMER

10. S-adenosyl-L-methionine:L-histidine N-methyltransferase, EC 2.1.1.-
   H(+) + S-adenosyl-L-homocysteine + N(pros)-methyl-L-histidine <-> L-histidine zwitterion + S-adenosyl-L-methionine  (intracellular)
   Genes: MAB_RS04615 or MAB_RS15180 or MAB_RS23025

11. L-histidinal:NAD+ oxidoreductase, EC 1.1.1.23
   H2O + L-histidinal + NAD(+) <-> 2 H(+) + NADH(2-) + L-histidine zwitterion  (intracellular)
   Genes: hisD or MetaCyc_GJTG_2684_MONOMER

12. Imidazole acetaldehyde:NAD+ oxidoreductase, EC 1.2.1.3
   2 H(+) + NADH(2-) + imidazole-4-acetate <-> imidazole-4-acetaldehyde + H2O + NAD(+)  (intracellular)
   Genes: MAB_RS04320 or adh or MAB_RS06335 or adh or amaB or MAB_RS23310

13. L-Histidinol:NAD+ oxidoreductase, EC 1.1.1.23
   H(+) + NADH(2-) + L-histidinal <-> L-histidinol(1+) + NAD(+)  (intracellular)
   Genes: hisD or MetaCyc_GJTG_2684_MONOMER